One subsystem of 376_genome (pavan-kumar-s/community_modelling), a genome-scale metabolic model of an organism or community that the file does not name: 5 reactions and 3 genes.

reaction | equation | compartment | EC | gene rule | PMID
7,8-dihydropteroate:L-glutamate ligase (ADP-forming) | ATP + L-Glutamate + Dihydropteroate → H+ + ADP + Phosphate + Dihydrofolate | cytosol | 6.3.2.12 | NODE_6_384041_383472 | -
Formate:tetrahydrofolate ligase (ADP-forming) | ATP + Formate + Tetrahydrofolate → ADP + Phosphate + 10-Formyltetrahydrofolate | cytosol | 6.3.4.3 | NODE_3_192942_191305 | -
10-Formyltetrahydrofolate:L-glutamate ligase (ADP-forming) | ATP + L-Glutamate + 10-Formyltetrahydrofolate → H+ + ADP + Phosphate + 10-Formyl-THF-L-glutamate | cytosol | 6.3.2.12 | NODE_6_384041_383472 | -
5,10-Methylenetetrahydrofolate:glycine hydroxymethyltransferase | H2O + Glycine + 5-10-Methylenetetrahydrofolate ⇌ L-Serine + Tetrahydrofolate | cytosol | 2.1.2.1 | NODE_3_189656_190933 | -
5,10-methylenetetrahydromethanopterin:glycine hydroxymethyltransferase | L-Serine + H4MPT → H2O + Glycine + 5,10-Methylenetetrahydromethanopterin | cytosol | 2.1.2.1 | NODE_3_189656_190933 | - Closed in the default model.

Genes: NODE_3_192942_191305, NODE_3_189656_190933, NODE_6_384041_383472

Subsystem: folate polyglutamylation